One subsystem of Path2Models BMID000000140630, a genome-scale metabolic model of Streptococcus pyogenes MGAS15252: 43 reactions and 12 genes.
The model assigns no subsystems; reactions are grouped by the KEGG pathway of their KEGG reaction, so a group may be only a fragment of its pathway. Arrows are two-way because the pipeline did not curate directions.

1. Hexadecanoyl-[acyl-carrier protein]:malonyl-CoA C-acyltransferase(decarboxylating, oxoacyl- and enoyl-reducing), EC 1.3.1.9, 2.3.1.86
   H(+) + NADH(2-) + trans-Hexadec-2-enoyl-[acp] <=> NAD(+) + palmitoyl-[acyl-carrier protein]  (intracellular)
   Genes: MGAS15252_1338

2. R07762, EC 2.3.1.179, 2.3.1.199, 2.3.1.41
   CO(2) + 3-Oxostearoyl-[acp] + holo-[acyl-carrier protein] <=> carboxyacetyl-[acyl-carrier protein] + palmitoyl-[acyl-carrier protein]  (intracellular)
   Genes: MGAS15252_1335

3. Hexadecanoyl-[acyl-carrier protein:malonyl-CoA C-acyltransferase(decarboxylating, oxoacyl- and enoyl-reducing and thioester-hydrolysing), EC 1.3.1.10, 2.3.1.85
   H(+) + trans-Hexadec-2-enoyl-[acp] + NADPH <=> NADP(+) + palmitoyl-[acyl-carrier protein]  (intracellular)
   Genes: MGAS15252_1338

4. R07763, EC 1.1.1.100
   H(+) + 3-Oxostearoyl-[acp] + NADPH <=> 3-Hydroxyoctadecanoyl-[acp] + NADP(+)  (intracellular)
   Genes: MGAS15252_0392 or MGAS15252_1336

5. R07764, EC 4.2.1.134
   H2O + (2E)-Octadecenoyl-[acp] <=> 3-Hydroxyoctadecanoyl-[acp]  (intracellular)
   Genes: MGAS15252_1333

6. (3R)-3-Hydroxypalmitoyl-[acyl-carrier-protein]:NADP+ oxidoreductase, EC 1.1.1.100, 2.3.1.85, 2.3.1.86
   H(+) + 3-oxopalmitoyl-[acyl-carrier protein] + NADPH <=> (3R)-3-Hydroxypalmitoyl-[acyl-carrier protein] + NADP(+)  (intracellular)
   Genes: MGAS15252_0392 or MGAS15252_1336

7. (3R)-3-Hydroxypalmitoyl-[acyl-carrier-protein] hydro-lyase, EC 2.3.1.85, 2.3.1.86, 4.2.1.59, 4.2.1.61
   H2O + trans-Hexadec-2-enoyl-[acp] <=> (3R)-3-Hydroxypalmitoyl-[acyl-carrier protein]  (intracellular)
   Genes: MGAS15252_1333

8. (3R)-3-Hydroxytetradecanoyl-[acyl-carrier-protein]:NADP+ oxidoreductase, EC 1.1.1.100, 2.3.1.85, 2.3.1.86
   H(+) + 3-Oxotetradecanoyl-[acp] + NADPH <=> (3R)-3-Hydroxytetradecanoyl-[acyl-carrier protein] + NADP(+)  (intracellular)
   Genes: MGAS15252_0392 or MGAS15252_1336

9. (3R)-3-Hydroxypalmitoyl-[acyl-carrier-protein] hydro-lyase, EC 2.3.1.85, 2.3.1.86, 4.2.1.59, 4.2.1.61
   H2O + trans-Tetradec-2-enoyl-[acp] <=> (3R)-3-Hydroxytetradecanoyl-[acyl-carrier protein]  (intracellular)
   Genes: MGAS15252_1333

10. (3R)-3-Hydroxydodecanoyl-[acyl-carrier-protein]:NADP+ oxidoreductase, EC 1.1.1.100, 2.3.1.85, 2.3.1.86
   H(+) + 3-Oxododecanoyl-[acp] + NADPH <=> (R)-3-Hydroxydodecanoyl-[acp] + NADP(+)  (intracellular)
   Genes: MGAS15252_0392 or MGAS15252_1336

11. (3R)-3-Hydroxybutanoyl-[acyl-carrier-protein] hydro-lyase, EC 2.3.1.85, 2.3.1.86, 4.2.1.58, 4.2.1.59, 4.2.1.60, 4.2.1.61
   H2O + trans-Dodec-2-enoyl-[acp] <=> (R)-3-Hydroxydodecanoyl-[acp]  (intracellular)
   Genes: MGAS15252_1333

12. (3R)-3-Hydroxydecanoyl-[acyl-carrier-protein]:NADP+ oxidoreductase, EC 1.1.1.100, 2.3.1.85, 2.3.1.86
   H(+) + 3-Oxodecanoyl-[acp] + NADPH <=> (3R)-3-Hydroxydecanoyl-[acyl-carrier protein] + NADP(+)  (intracellular)
   Genes: MGAS15252_0392 or MGAS15252_1336

13. (3R)-3-Hydroxybutanoyl-[acyl-carrier-protein] hydro-lyase, EC 2.3.1.85, 2.3.1.86, 4.2.1.58, 4.2.1.59, 4.2.1.60, 4.2.1.61
   H2O + trans-Dec-2-enoyl-[acp] <=> (3R)-3-Hydroxydecanoyl-[acyl-carrier protein]  (intracellular)
   Genes: MGAS15252_1333

14. (3R)-3-Hydroxyoctanoyl-[acyl-carrier-protein]:NADP+ oxidoreductase, EC 1.1.1.100, 2.3.1.85, 2.3.1.86
   H(+) + 3-Oxooctanoyl-[acp] + NADPH <=> (3R)-3-Hydroxyoctanoyl-[acyl-carrier protein] + NADP(+)  (intracellular)
   Genes: MGAS15252_0392 or MGAS15252_1336

15. (3R)-3-Hydroxybutanoyl-[acyl-carrier-protein] hydro-lyase, EC 2.3.1.85, 2.3.1.86, 4.2.1.58, 4.2.1.59, 4.2.1.61
   H2O + trans-Oct-2-enoyl-[acp] <=> (3R)-3-Hydroxyoctanoyl-[acyl-carrier protein]  (intracellular)
   Genes: MGAS15252_1333

16. (3R)-3-Hydroxyhexanoyl-[acyl-carrier-protein]:NADP+ oxidoreductase, EC 1.1.1.100, 2.3.1.85, 2.3.1.86
   H(+) + 3-Oxohexanoyl-[acp] + NADPH <=> (R)-3-Hydroxyhexanoyl-[acp] + NADP(+)  (intracellular)
   Genes: MGAS15252_0392 or MGAS15252_1336

17. (3R)-3-Hydroxybutanoyl-[acyl-carrier-protein] hydro-lyase, EC 2.3.1.85, 2.3.1.86, 4.2.1.58, 4.2.1.59
   H2O + trans-Hex-2-enoyl-[acp] <=> (R)-3-Hydroxyhexanoyl-[acp]  (intracellular)
   Genes: MGAS15252_1333

18. (3R)-3-Hydroxybutanoyl-[acyl-carrier protein]:NADP+ oxidoreductase, EC 1.1.1.100, 2.3.1.85, 2.3.1.86
   H(+) + acetoacetyl-[acyl-carrier protein] + NADPH <=> NADP(+) + (3R)-3-Hydroxybutanoyl-[acyl-carrier protein]  (intracellular)
   Genes: MGAS15252_0392 or MGAS15252_1336

19. (3R)-3-Hydroxybutanoyl-[acyl-carrier-protein] hydro-lyase, EC 4.2.1.58, 4.2.1.59
   H2O + But-2-enoyl-[acyl-carrier protein] <=> (3R)-3-Hydroxybutanoyl-[acyl-carrier protein]  (intracellular)
   Genes: MGAS15252_1333

20. Tetradecanoyl-[acyl-carrier protein]:malonyl-CoA C-acyltransferase(decarboxylating, oxoacyl- and enoyl-reducing and thioester-hydrolysing), EC 1.3.1.10, 2.3.1.85
   H(+) + trans-Tetradec-2-enoyl-[acp] + NADPH <=> NADP(+) + myristoyl-[acyl-carrier protein]  (intracellular)
   Genes: MGAS15252_1338

21. Tetradecanoyl-[acyl-carrier protein]:malonyl-CoA C-acyltransferase(decarboxylating, oxoacyl- and enoyl-reducing), EC 1.3.1.9, 2.3.1.86
   H(+) + NADH(2-) + trans-Tetradec-2-enoyl-[acp] <=> myristoyl-[acyl-carrier protein] + NAD(+)  (intracellular)
   Genes: MGAS15252_1338

22. Tetradecanoyl-[acyl-carrier protein]:malonyl-[acyl-carrier-protein] C-acyltransferase (decarboxylating), EC 2.3.1.179, 2.3.1.180, 2.3.1.41, 2.3.1.85, 2.3.1.86
   CO(2) + 3-oxopalmitoyl-[acyl-carrier protein] + holo-[acyl-carrier protein] <=> carboxyacetyl-[acyl-carrier protein] + myristoyl-[acyl-carrier protein]  (intracellular)
   Genes: MGAS15252_1335

23. Acyl-[acyl-carrier-protein]:malonyl-[acyl-carrier-protein] C-acyltransferase (decarboxylating), EC 2.3.1.179, 2.3.1.180, 2.3.1.41, 2.3.1.85, 2.3.1.86
   acetyl-[acyl-carrier protein] + carboxyacetyl-[acyl-carrier protein] <=> acetoacetyl-[acyl-carrier protein] + CO(2) + holo-[acyl-carrier protein]  (intracellular)
   Genes: MGAS15252_1340 or MGAS15252_1335

24. acetyl-CoA:[acyl-carrier-protein] S-acetyltransferase, EC 2.3.1.179, 2.3.1.180, 2.3.1.38, 2.3.1.41, 2.3.1.85, 2.3.1.86
   CoA + acetyl-[acyl-carrier protein] <=> acetyl-CoA(4-) + holo-[acyl-carrier protein]  (intracellular)
   Genes: MGAS15252_1340

25. dodecanoyl-[acyl-carrier-protein]:malonyl-[acyl-carrier-protein] C-acyltransferase (decarboxylating), EC 2.3.1.179, 2.3.1.180, 2.3.1.41, 2.3.1.85, 2.3.1.86
   CO(2) + 3-Oxotetradecanoyl-[acp] + holo-[acyl-carrier protein] <=> carboxyacetyl-[acyl-carrier protein] + a dodecanoyl-[acp]  (intracellular)
   Genes: MGAS15252_1335

26. Dodecanoyl-[acyl-carrier protein]:malonyl-CoA C-acyltransferase(decarboxylating, oxoacyl- and enoyl-reducing), EC 1.3.1.9, 2.3.1.86
   H(+) + NADH(2-) + trans-Dodec-2-enoyl-[acp] <=> a dodecanoyl-[acp] + NAD(+)  (intracellular)
   Genes: MGAS15252_1338

27. Dodecanoyl-[acyl-carrier protein]: malonyl-CoA C-acyltransferase(decarboxylating, oxoacyl- and enoyl-reducing and thioester-hydrolysing), EC 1.3.1.10, 2.3.1.85
   H(+) + trans-Dodec-2-enoyl-[acp] + NADPH <=> NADP(+) + a dodecanoyl-[acp]  (intracellular)
   Genes: MGAS15252_1338

28. Decanoyl-[acyl-carrier protein]:malonyl-CoA C-acyltransferase(decarboxylating, oxoacyl- and enoyl-reducing and thioester-hydrolysing), EC 1.3.1.10, 2.3.1.85
   H(+) + trans-Dec-2-enoyl-[acp] + NADPH <=> decanoyl-[acyl-carrier protein] + NADP(+)  (intracellular)
   Genes: MGAS15252_1338

29. Decanoyl-[acyl-carrier protein]:malonyl-CoA C-acyltransferase(decarboxylating, oxoacyl- and enoyl-reducing), EC 1.3.1.9, 2.3.1.86
   H(+) + NADH(2-) + trans-Dec-2-enoyl-[acp] <=> decanoyl-[acyl-carrier protein] + NAD(+)  (intracellular)
   Genes: MGAS15252_1338

30. Decanoyl-[acyl-carrier protein]:malonyl-[acyl-carrier-protein] C-acyltransferase (decarboxylating), EC 2.3.1.179, 2.3.1.180, 2.3.1.41, 2.3.1.85, 2.3.1.86
   CO(2) + 3-Oxododecanoyl-[acp] + holo-[acyl-carrier protein] <=> decanoyl-[acyl-carrier protein] + carboxyacetyl-[acyl-carrier protein]  (intracellular)
   Genes: MGAS15252_1335

31. Octanoyl-[acyl-carrier protein]:malonyl-[acyl-carrier-protein] C-acyltransferase (decarboxylating), EC 2.3.1.179, 2.3.1.180, 2.3.1.41, 2.3.1.85, 2.3.1.86
   CO(2) + 3-Oxodecanoyl-[acp] + holo-[acyl-carrier protein] <=> carboxyacetyl-[acyl-carrier protein] + octanoyl-[acyl-carrier protein]  (intracellular)
   Genes: MGAS15252_1335

32. hexanoyl-[acyl-carrier protein]:malonyl-[acyl-carrier-protein] C-acyltransferase (decarboxylating), EC 2.3.1.179, 2.3.1.180, 2.3.1.41, 2.3.1.85, 2.3.1.86
   CO(2) + 3-Oxooctanoyl-[acp] + holo-[acyl-carrier protein] <=> carboxyacetyl-[acyl-carrier protein] + Hexanoyl-[acp]  (intracellular)
   Genes: MGAS15252_1335

33. Hexanoyl-[acyl-carrier protein]:malonyl-CoA C-acyltransferase(decarboxylating, oxoacyl- and enoyl-reducing), EC 1.3.1.9, 2.3.1.86
   H(+) + NADH(2-) + trans-Hex-2-enoyl-[acp] <=> Hexanoyl-[acp] + NAD(+)  (intracellular)
   Genes: MGAS15252_1338

34. Hexanoyl-[acyl-carrier protein]:oxoacyl- and enoyl-reducing and thioester-hydrolysing), EC 1.3.1.10, 2.3.1.85
   H(+) + trans-Hex-2-enoyl-[acp] + NADPH <=> Hexanoyl-[acp] + NADP(+)  (intracellular)
   Genes: MGAS15252_1338

35. Octanoyl-[acyl-carrier protein]:malonyl-CoA C-acyltransferase(decarboxylating, oxoacyl- and enoyl-reducing and thioester-hydrolysing), EC 1.3.1.10, 2.3.1.85
   H(+) + trans-Oct-2-enoyl-[acp] + NADPH <=> NADP(+) + octanoyl-[acyl-carrier protein]  (intracellular)
   Genes: MGAS15252_1338

36. Butyryl-[acyl-carrier protein]:malonyl-CoA C-acyltransferase(decarboxylating, oxoacyl- and enoyl-reducing and thioester-hydrolysing), EC 1.3.1.10
   H(+) + But-2-enoyl-[acyl-carrier protein] + NADPH <=> Butyryl-[acp] + NADP(+)  (intracellular)
   Genes: MGAS15252_1338

37. Butyryl-[acyl-carrier protein]:malonyl-CoA C-acyltransferase(decarboxylating, oxoacyl- and enoyl-reducing), EC 1.3.1.9, 2.3.1.86
   H(+) + NADH(2-) + But-2-enoyl-[acyl-carrier protein] <=> Butyryl-[acp] + NAD(+)  (intracellular)
   Genes: MGAS15252_1338

38. butyryl-[acyl-carrier protein]:malonyl-[acyl-carrier-protein] C-acyltransferase (decarboxylating), EC 2.3.1.179, 2.3.1.180, 2.3.1.41, 2.3.1.85, 2.3.1.86
   CO(2) + 3-Oxohexanoyl-[acp] + holo-[acyl-carrier protein] <=> carboxyacetyl-[acyl-carrier protein] + Butyryl-[acp]  (intracellular)
   Genes: MGAS15252_1335

39. Malonyl-CoA:[acyl-carrier-protein] S-malonyltransferase, EC 2.3.1.0, 2.3.1.39, 2.3.1.85, 2.3.1.86
   CoA + carboxyacetyl-[acyl-carrier protein] <=> malonyl-CoA(5-) + holo-[acyl-carrier protein]  (intracellular)
   Genes: MGAS15252_1337

40. Acetyl-CoA:carbon-dioxide ligase (ADP-forming), EC 6.4.1.2
   H(+) + malonyl-CoA(5-) + ADP + phosphate <=> acetyl-CoA(4-) + ATP + bicarbonate  (intracellular)
   Genes: MGAS15252_1330 or MGAS15252_1331 or MGAS15252_1332 or MGAS15252_1334

41. Octanoyl-[acyl-carrier protein]:malonyl-CoA C-acyltransferase(decarboxylating, oxoacyl- and enoyl-reducing), EC 1.3.1.9, 2.3.1.86
   H(+) + NADH(2-) + trans-Oct-2-enoyl-[acp] <=> NAD(+) + octanoyl-[acyl-carrier protein]  (intracellular)
   Genes: MGAS15252_1338

42. R07765, EC 1.3.1.93
   H(+) + NADH(2-) + (2E)-Octadecenoyl-[acp] <=> Octadecanoyl-[acyl-carrier protein] + NAD(+)  (intracellular)
   Genes: MGAS15252_1338

43. Palmitate:CoA ligase (AMP-forming), EC 6.2.1.12, 6.2.1.3
   diphosphate(3-) + AMP + palmitoyl-CoA <=> palmitate + CoA + ATP  (intracellular)
   Genes: MGAS15252_0462

Genes: MGAS15252_1338, MGAS15252_1333, MGAS15252_1335, MGAS15252_0392, MGAS15252_1336, MGAS15252_1340, MGAS15252_1337, MGAS15252_0462, MGAS15252_1330, MGAS15252_1331, MGAS15252_1332, MGAS15252_1334

Subsystem: Fatty acid biosynthesis